Cardiolipin Biosynthesis CL(i-14:0/i-14:0/a-17:0/i-22:0) (SMP0062362, PW063314)

Organism: Homo sapiens
Category: Disease

Description
Cardiolipin (CL) is an important component of the inner mitochondrial membrane where it constitutes about 20% of the total lipid composition. It is essential for the optimal function of numerous enzymes that are involved in mitochondrial energy metabolism. (Wikipedia) Cardiolipin biosynthesis occurs mainly in the mitochondria, but there also exists an alternative synthesis route for CDP-diacylglycerol that takes place in the endoplasmic reticulum. This second route may supplement this pathway. All membrane-localized enzymes are coloured dark green in the image. First, dihydroxyacetone phosphate (or glycerone phosphate) from glycolysis is used by the cytosolic enzyme glycerol-3-phosphate dehydrogenase [NAD(+)] to synthesize sn-glycerol 3-phosphate. Second, the mitochondrial outer membrane enzyme glycerol-3-phosphate acyltransferase esterifies an acyl-group to the sn-1 position of sn-glycerol 3-phosphate to form 1-acyl-sn-glycerol 3-phosphate (lysophosphatidic acid or LPA). Third, the enzyme 1-acyl-sn-glycerol-3-phosphate acyltransferase converts LPA into phosphatidic acid (PA or 1,2-diacyl-sn-glycerol 3-phosphate) by esterifying an acyl-group to the sn-2 position of the glycerol backbone. PA is then transferred to the inner mitochondrial membrane to continue cardiolipin synthesis. Fourth, magnesium-dependent phosphatidate cytidylyltransferase catalyzes the conversion of PA into CDP-diacylglycerol. Fifth, CDP-diacylglycerol--glycerol-3-phosphate 3-phosphatidyltransferase synthesizes phosphatidylglycerophosphate (PGP). Sixth, phosphatidylglycerophosphatase and protein-tyrosine phosphatase dephosphorylates PGP to form phosphatidylglycerol (PG). Last, cardiolipin synthase catalyzes the synthesis of cardiolipin by transferring a phosphatidyl group from a second CDP-diacylglycerol to PG. It requires a divalent metal cation cofactor. Newly synthesized cardiolipins undergo remodeling, a process carried out by the enzyme tafazzin. A mutated tafazzin gene disrupts this post-synthetic remodeling and causes Barth syndrome (BTHS), an X-linked human disease (PMID: 16973164). BTHS patients seem to lack acyl specificity and consequently, many potential cardiolipin species can exist (PMID: 16226238).

Reactions and transport
1. NADH + Dihydroxyacetone phosphate + Hydrogen Ion => NAD + Glycerol 3-phosphate; enzyme: Glycerol-3-phosphate dehydrogenase [NAD(+)], cytoplasmic (GPD1)
2. Isotetradecanoyl-CoA + Glycerol 3-phosphate => Coenzyme A + LPA(i-14:0/0:0); enzyme: Glycerol-3-phosphate acyltransferase 1, mitochondrial (GPAM)
3. LPA(i-14:0/0:0) + Isotetradecanoyl-CoA => Coenzyme A + PA(i-14:0/i-14:0); enzyme: 1-acyl-sn-glycerol-3-phosphate acyltransferase epsilon (AGPAT5)
4. PA(i-14:0/i-14:0) + Cytidine triphosphate => CDP-DG(i-14:0/i-14:0) + Pyrophosphate; enzyme: Phosphatidate cytidylyltransferase 2 (CDS2); EC 2.7.7.41
5. CDP-DG(i-14:0/i-14:0) + Glycerol 3-phosphate => Cytidine monophosphate + PGP(i-14:0/i-14:0); enzyme: CDP-diacylglycerol--glycerol-3-phosphate 3-phosphatidyltransferase, mitochondrial (PGS1); EC 2.7.8.5
6. PGP(i-14:0/i-14:0) + Water => PG(i-14:0/i-14:0) + Phosphate; enzyme: Phosphatidylglycerophosphatase and protein-tyrosine phosphatase 1 (PTPMT1)
7. PG(i-14:0/i-14:0) + CDP-DG(a-17:0/i-22:0) => Cytidine monophosphate + CL(i-14:0/i-14:0/a-17:0/i-22:0); enzyme: Cardiolipin synthase (CRLS1)

Linked pathways
Glycolysis via Dihydroxyacetone phosphate

Proteins
Phosphatidate cytidylyltransferase 2 (CDS2, O95674); Cardiolipin synthase (CRLS1, Q9UJA2); CDP-diacylglycerol--glycerol-3-phosphate 3-phosphatidyltransferase, mitochondrial (PGS1, Q32NB8); Glycerol-3-phosphate acyltransferase 1, mitochondrial (GPAM, Q9HCL2); Glycerol-3-phosphate dehydrogenase [NAD(+)], cytoplasmic (GPD1, P21695); Phosphatidylglycerophosphatase and protein-tyrosine phosphatase 1 (PTPMT1, Q8WUK0); 1-acyl-sn-glycerol-3-phosphate acyltransferase epsilon (AGPAT5, Q9NUQ2)

Metabolites
CDP-DG(a-17:0/i-22:0); CDP-DG(i-14:0/i-14:0); CL(i-14:0/i-14:0/a-17:0/i-22:0); Coenzyme A; Cytidine monophosphate; Cytidine triphosphate; Dihydroxyacetone phosphate; Glycerol 3-phosphate; Hydrogen Ion; Isotetradecanoyl-CoA; LPA(i-14:0/0:0); NAD; NADH; PA(i-14:0/i-14:0); PG(i-14:0/i-14:0); PGP(i-14:0/i-14:0); Phosphate; Pyrophosphate; Water

References
PMID 16678169, PMID 21173190, PMID 22409430, PMID 18238778, PMID 16460752, PMID 24549054, PMID 7772607, PMID 14702039, PMID 17974005